De Novo Triacylglycerol Biosynthesis TG(22:0/i-24:0/10:0) (SMP0036798, PW037700)

Organism: Homo sapiens
Category: Metabolic

Summary
A triglyceride (TG, triacylglycerol, TAG, or triacylglyceride) is an ester derived from glycerol and three fatty acids. Triglycerides are the main constituents of body fat in humans and other animals, as well as vegetable fat. They are also present in the blood to enable the bidirectional transference of adipose fat and blood glucose from the liver, and are a major component of human skin oils. (Wikipedia) De novo biosynthesis of triglycerides is also known as the phosphatidic acid pathway, and it is mainly associated with the liver and adipose tissue. All membrane-localized enzymes are coloured dark green in the image. First, dihydroxyacetone phosphate (or glycerone phosphate) from glycolysis is used by the cytosolic enzyme glycerol-3-phosphate dehydrogenase [NAD(+)] to synthesize sn-glycerol 3-phosphate. Second, the mitochondrial outer membrane enzyme glycerol-3-phosphate acyltransferase esterifies an acyl-group to the sn-1 position of sn-glycerol 3-phosphate to form 1-acyl-sn-glycerol 3-phosphate (lysophosphatidic acid or LPA). The next three steps are localized to the endoplasmic reticulum membrane. The enzyme 1-acyl-sn-glycerol-3-phosphate acyltransferase converts LPA into phosphatidic acid (1,2-diacyl-sn-glycerol 3-phosphate) by esterifying an acyl-group to the sn-2 position of the glycerol backbone. Next, magnesium-dependent phosphatidate phosphatase catalyzes the conversion of phosphatidic acid into diacylglycerol. Last, the enzyme diacylglycerol O-acyltransferase synthesizes triacylglycerol from diacylglycerol and a fatty acyl-CoA.

Reactions
1. NADH + Dihydroxyacetone phosphate + Hydrogen Ion => NAD + Glycerol 3-phosphate; enzyme: Glycerol-3-phosphate dehydrogenase [NAD(+)], cytoplasmic (GPD1)
2. Docosanoyl-CoA + Glycerol 3-phosphate => Coenzyme A + LPA(22:0/0:0); enzyme: Glycerol-3-phosphate acyltransferase 1, mitochondrial (GPAM)
3. Isotetracosanoyl-CoA + LPA(22:0/0:0) => Coenzyme A + PA(22:0/i-24:0); enzyme: 1-acyl-sn-glycerol-3-phosphate acyltransferase alpha (AGPAT1)
4. Water + PA(22:0/i-24:0) => DG(22:0/i-24:0/0:0) + Phosphate; enzyme: Phosphatidate phosphatase LPIN1 (LPIN1)
5. DG(22:0/i-24:0/0:0) + Decanoyl-CoA => TG(22:0/i-24:0/10:0) + Coenzyme A; enzyme: Diacylglycerol O-acyltransferase 1 (DGAT1)

Linked pathways
Glycolysis via Dihydroxyacetone phosphate

Proteins
Glycerol-3-phosphate acyltransferase 1, mitochondrial (GPAM, Q9HCL2); Glycerol-3-phosphate dehydrogenase [NAD(+)], cytoplasmic (GPD1, P21695); 1-acyl-sn-glycerol-3-phosphate acyltransferase alpha (AGPAT1, Q99943); Diacylglycerol O-acyltransferase 1 (DGAT1, O75907); Phosphatidate phosphatase LPIN1 (LPIN1, Q14693)

Metabolites
Coenzyme A; DG(22:0/i-24:0/0:0); Decanoyl-CoA; Dihydroxyacetone phosphate; Docosanoyl-CoA; Glycerol 3-phosphate; Hydrogen Ion; Isotetracosanoyl-CoA; LPA(22:0/0:0); NAD; NADH; PA(22:0/i-24:0); Phosphate; TG(22:0/i-24:0/10:0); Water

References
PMID 18238778, PMID 21873652, PMID 16214399, PMID 8944226, PMID 24549054, PMID 7772607, PMID 14702039, PMID 17974005